Vitamin B6 metabolism - Nostoc sp. PCC 7107
KEGG pathway nos00750
Organism: Nostoc sp. PCC 7107 (Prokaryotes > Bacteria > Cyanobacteriota > Nostoc)
Projected from a reference pathway through KEGG orthologs, so not all of it need apply to this organism.
Class: Metabolism > Metabolism of cofactors and vitamins

Reactions
3-Amino-2-oxopropyl phosphate => Pyridoxine phosphate. 3-Amino-2-oxopropyl phosphate + 1-Deoxy-D-xylulose 5-phosphate <=> Pyridoxine phosphate + Orthophosphate + 2 H2O (R05838, EC 2.6.99.2). Catalysed by pyridoxine 5-phosphate synthase: Nos7107_0672.
Pyridoxine phosphate => Pyridoxal phosphate. Pyridoxine phosphate + Oxygen <=> Hydrogen peroxide + Pyridoxal phosphate (R00278, EC 1.4.3.5). Catalysed by pyridoxamine 5'-phosphate oxidase: Nos7107_2321, Nos7107_2759.
O-Phospho-4-hydroxy-L-threonine => 4-Hydroxy-L-threonine. O-Phospho-4-hydroxy-L-threonine + H2O <=> 4-Hydroxy-L-threonine + Orthophosphate (R05086, EC 4.2.3.1). Catalysed by threonine synthase: Nos7107_0117, Nos7107_3219.
Pyridoxine <=> Pyridoxal. Pyridoxine + NADP+ <=> Pyridoxal + NADPH + H+ (R01708, EC 1.1.1.65). Catalysed by pyridoxine 4-dehydrogenase: Nos7107_1306.
Pyridoxine <=> Pyridoxal. Pyridoxine + Oxygen <=> Pyridoxal + Hydrogen peroxide (R01711, EC 1.4.3.5). Catalysed by pyridoxamine 5'-phosphate oxidase: Nos7107_2321, Nos7107_2759.
Pyridoxamine phosphate => Pyridoxal phosphate. Pyridoxamine phosphate + H2O + Oxygen <=> Pyridoxal phosphate + Ammonia + Hydrogen peroxide (R00277, EC 1.4.3.5). Catalysed by pyridoxamine 5'-phosphate oxidase: Nos7107_2321, Nos7107_2759.
Pyridoxamine <=> Pyridoxal. Pyridoxamine + H2O + Oxygen <=> Pyridoxal + Ammonia + Hydrogen peroxide (R01710, EC 1.4.3.5). Catalysed by pyridoxamine 5'-phosphate oxidase: Nos7107_2321, Nos7107_2759.
